35703.153 (emmamglass/ProbioticsAndWomensHealth): genome-scale metabolic model of Citrobacter amalonaticus
File 35703.153.sbml in the GitHub repository emmamglass/ProbioticsAndWomensHealth.

The model has 1543 reactions, 1542 metabolites and 1678 genes. Metabolites by compartment: cytosol 1496, extracellular 46.
The model file names no subsystems; reactions are grouped by the subsystem or pathway that their identifiers have in BiGG, VMH, KEGG or MetaCyc, so a group may be only a fragment of its pathway.

Subsystems (reactions, genes):
- Reactions with no subsystem: 119, 207
- Purine metabolism: 92, 136
- Pyrimidine metabolism: 81, 80
- Porphyrin and chlorophyll metabolism: 49, 58
- Exchange and demand reactions: 47, 0
- Fatty acid biosynthesis: 41, 33
- Transport: 39, 0
- Arginine and proline metabolism: 36, 47
- Glycolysis / Gluconeogenesis: 35, 88
- Cysteine and methionine metabolism: 33, 49
- Ubiquinone and other terpenoid-quinone biosynthesis: 32, 46
- Fructose and mannose metabolism: 30, 75
- Glycine, serine and threonine metabolism: 30, 43
- Pentose phosphate pathway: 25, 63
- Glycerophospholipid metabolism: 24, 30
- Pentose and glucuronate interconversions: 24, 36
- Amino sugar and nucleotide sugar metabolism: 24, 32
- Alanine, aspartate and glutamate metabolism: 23, 42
- Phenylalanine, tyrosine and tryptophan biosynthesis: 23, 37
- Galactose metabolism: 22, 48
- Pyruvate metabolism: 20, 35
- Metabolism of xenobiotics by cytochrome P450: 20, 18
- Lipopolysaccharide biosynthesis: 20, 25
- Starch and sucrose metabolism: 19, 38
- Benzoate degradation: 19, 29
- Nicotinate and nicotinamide metabolism: 19, 35
- Fatty acid elongation: 18, 9
- Glyoxylate and dicarboxylate metabolism: 17, 37
- Valine, leucine and isoleucine biosynthesis: 17, 21
- Folate biosynthesis: 17, 20
- Histidine metabolism: 16, 20
- Phenylalanine metabolism: 16, 26
- Propanoate metabolism: 16, 33
- Valine, leucine and isoleucine degradation: 16, 13
- Pantothenate and CoA biosynthesis: 15, 26
- Vitamin B6 metabolism: 15, 19
- Tyrosine metabolism: 14, 17
- Terpenoid backbone biosynthesis: 14, 11
- Drug metabolism - other enzymes: 14, 14
- Chlorocyclohexane and chlorobenzene degradation: 14, 9
- One carbon pool by folate: 14, 17
- Glutathione metabolism: 13, 17
- Fluorobenzoate degradation: 13, 10
- Tryptophan metabolism: 13, 11
- Xylene degradation: 13, 7
- Methane metabolism: 12, 28
- Citrate cycle (TCA cycle): 12, 29
- Lysine biosynthesis: 11, 23
- Fatty Acid Degradation: 10, 19
- Sulfur metabolism: 10, 30
- Riboflavin metabolism: 10, 17
- Thiamine metabolism: 10, 14
- Limonene and pinene degradation: 10, 11
- Aminobenzoate degradation: 9, 17
- Ascorbate and aldarate metabolism: 9, 15
- Butanoate metabolism: 9, 10
- Selenocompound metabolism: 8, 31
- Peptidoglycan biosynthesis: 8, 13
- Biotin metabolism: 7, 12
- Toluene degradation: 7, 8
- Drug metabolism - cytochrome P450: 7, 19
- Nitrogen metabolism: 7, 22
- Chloroalkane and chloroalkene degradation: 6, 10
- beta-Alanine metabolism: 6, 10
- Glucosinolate biosynthesis: 6, 2
- Lysine degradation: 6, 10
- Geraniol degradation: 5, 6
- Inositol phosphate metabolism: 5, 8
- Streptomycin biosynthesis: 5, 19
- Glycerolipid metabolism: 5, 10
- Carotenoid biosynthesis: 5, 1
- Nitrotoluene degradation: 4, 4
- Taurine and hypotaurine metabolism: 4, 8
- Synthesis and degradation of ketone bodies: 4, 3
- C5-Branched dibasic acid metabolism: 4, 7
- D-Glutamine and D-glutamate metabolism: 4, 8
- Monoterpenoid biosynthesis: 4, 1
- Biosynthesis of unsaturated fatty acids: 3, 14
- Carbon fixation in photosynthetic organisms: 3, 10
- alpha-Linolenic acid metabolism: 3, 3
- Sphingolipid metabolism: 3, 10
- Lipoic acid metabolism: 3, 3
- Cyanoamino acid metabolism: 3, 5
- Caprolactam degradation: 3, 10
- Phenylpropanoid biosynthesis: 3, 6
- fatty acid beta-oxidation II (peroxisome): 3, 6
- Butirosin and neomycin biosynthesis: 3, 5
- phytyl diphosphate biosynthesis: 3, 2
- Naphthalene degradation: 2, 7
- molybdenum cofactor biosynthesis: 2, 9
- D-Alanine metabolism: 2, 6
- Carbon fixation pathways in prokaryotes: 2, 3
- Biosynthesis of siderophore group nonribosomal peptides: 2, 2
- Ether lipid metabolism: 2, 1
- Arachidonic acid metabolism: 2, 1
- Ethylbenzene degradation: 1, 3
- cyanate degradation: 1, 6
- Biosynthesis of ansamycins: 1, 5
- Retinol metabolism: 1, 5
- Kdo transfer to lipid IVA III (Chlamydia): 1, 3
- trehalose degradation I (low osmolarity): 1, 1
- glycerol degradation V: 1, 8
- Steroid hormone biosynthesis: 1, 4
- superpathway of cytosolic glycolysis (plants), pyruvate dehydrogenase and TCA cycle: 1, 3
- unsaturated, even numbered fatty acid beta-oxidation: 1, 1
- lactose degradation II: 1, 3
- Polycyclic aromatic hydrocarbon degradation: 1, 1
- beta-alanine biosynthesis II: 1, 4
- Phosphonate and phosphinate metabolism: 1, 3
- Styrene degradation: 1, 1
- N-Glycan biosynthesis: 1, 3
- superpathway of (Kdo)2-lipid A biosynthesis: 1, 4
- superpathway of seleno-compound metabolism: 1, 4
- Biosynthesis of type II polyketide products: 1, 1
- polymyxin resistance: 1, 1
- gallate degradation II: 1, 2
- citrate lyase activation: 1, 3
- pyruvate fermentation to acetate and lactate I: 1, 3
- Glycosphingolipid biosynthesis - ganglio series: 1, 1
- L-idonate degradation: 1, 1
- enterobacterial common antigen biosynthesis: 1, 2
- S-methyl-5'-thioadenosine degradation III: 1, 1
- ribose phosphorylation: 1, 2
- D-Arginine and D-ornithine metabolism: 1, 1
- benzoyl-CoA degradation I (aerobic): 1, 1
- poly(ribitol phosphate) wall teichoic acid biosynthesis I (B. subtilis): 1, 0
- iron reduction and absorption: 1, 0
- nitrate reduction I (denitrification): 1, 0
- L-lysine biosynthesis I: 1, 0
- mevalonate pathway II (archaea): 1, 0
- rubber biosynthesis: 1, 0

Biomass reaction Biomass Reaction: 0.4 Protein biosynthesis + 0.15 RNA transcription + 0.05 DNA replication + 0.05 Lipid + 0.2 Cell Wall polymer + 0.2 Cofactor Pool + 20 H2O + 20 ATP => Biomass + 20 ADP + 20 Phosphate